A KEGG organism pathway
Organism: Paenibacillus polymyxa SQR-21 (Prokaryotes > Bacteria > Bacilli > Paenibacillus)
The steps and any description are KEGG's general ones. This genome's genes are matched to them by orthology.

Reaction sequence 1
(1) D-Ribulose 5-phosphate + Formaldehyde <=> D-arabino-Hex-3-ulose 6-phosphate (R05338, EC 4.1.2.43). Catalysed by 3-hexulose-6-phosphate synthase: sgbH (PPSQR21_049250).
(2) D-arabino-Hex-3-ulose 6-phosphate <=> D-Fructose 6-phosphate (R05339, EC 5.3.1.27). Catalysed by 6-phospho-3-hexuloisomerase: gutQ (PPSQR21_049260).
(3) D-Fructose 6-phosphate => D-Fructose 1,6-bisphosphate. ATP + D-Fructose 6-phosphate <=> ADP + D-Fructose 1,6-bisphosphate (R00756, EC 2.7.1.11). Catalysed by 6-phosphofructokinase 1: pfkA (PPSQR21_017780).
(4) D-Fructose 1,6-bisphosphate <=> D-Glyceraldehyde 3-phosphate. D-Fructose 1,6-bisphosphate <=> Glycerone phosphate + D-Glyceraldehyde 3-phosphate (R01068, EC 4.1.2.13). Catalysed by fructose-bisphosphate aldolase, class II: fba (PPSQR21_001360).

Reaction sequence 2
(1) 3-Phospho-D-glycerate => 3-Phosphonooxypyruvate. 3-Phospho-D-glycerate + NAD+ <=> 3-Phosphonooxypyruvate + NADH + H+ (R01513, EC 1.1.1.95). Catalysed by D-3-phosphoglycerate dehydrogenase / 2-oxoglutarate reductase: PPSQR21_029370.
(2) 3-Phosphonooxypyruvate => O-Phospho-L-serine. O-Phospho-L-serine + 2-Oxoglutarate <=> 3-Phosphonooxypyruvate + L-Glutamate (R04173, EC 2.6.1.52). Catalysed by phosphoserine aminotransferase: serC (PPSQR21_015550).
(3) O-Phospho-L-serine => L-Serine. O-Phospho-L-serine + H2O <=> L-Serine + Orthophosphate (R00582, EC 3.1.3.3). Catalysed by phosphoserine phosphatase: PPSQR21_027260.

Further reactions
Glycine => L-Serine. 5,10-Methylenetetrahydrofolate + Glycine + H2O <=> Tetrahydrofolate + L-Serine (R00945, EC 2.1.2.1). Catalysed by glycine hydroxymethyltransferase: glyA (PPSQR21_047170).
2-Phospho-D-glycerate <=> Phosphoenolpyruvate. 2-Phospho-D-glycerate <=> Phosphoenolpyruvate + H2O (R00658, EC 4.2.1.11). Catalysed by enolase 1/2/3: eno (PPSQR21_001920).
Phosphoenolpyruvate => Oxaloacetate. Orthophosphate + Oxaloacetate <=> H2O + Phosphoenolpyruvate + CO2 (R00345, EC 4.1.1.31). Catalysed by phosphoenolpyruvate carboxylase: ppc (PPSQR21_044780).
Oxaloacetate => (S)-Malate. (S)-Malate + NAD+ <=> Oxaloacetate + NADH + H+ (R00342, EC 1.1.1.37). Catalysed by malate dehydrogenase: PPSQR21_016760.
Acetate <=> Acetyl phosphate. ATP + Acetate <=> ADP + Acetyl phosphate (R00315, EC 2.7.2.1). Catalysed by acetate kinase: ackA (PPSQR21_028620).
Acetate <=> Acetyl-CoA. ATP + Acetate + CoA <=> AMP + Diphosphate + Acetyl-CoA (R00235, EC 6.2.1.1). Catalysed by acetyl-CoA synthetase: acs (PPSQR21_023680), PPSQR21_031140.
(5-Formylfuran-3-yl)methyl phosphate => [5-(Aminomethyl)furan-3-yl]methyl phosphate. (5-Formylfuran-3-yl)methyl phosphate + L-Alanine <=> [5-(Aminomethyl)furan-3-yl]methyl phosphate + Pyruvate (R11038, EC 2.6.1.108). Catalysed by (5-formylfuran-3-yl)methyl phosphate transaminase: PPSQR21_011610.
(2R)-3-Sulfolactate => 3-Sulfopyruvate. (2R)-3-Sulfolactate + NAD+ <=> 3-Sulfopyruvate + NADH + H+ (R07136, EC 1.1.1.37). Catalysed by malate dehydrogenase: PPSQR21_016760.
D-Fructose 1,6-bisphosphate => D-Fructose 6-phosphate. D-Fructose 1,6-bisphosphate + H2O <=> D-Fructose 6-phosphate + Orthophosphate (R00762, EC 3.1.3.11). Catalysed by fructose-1,6-bisphosphatase II: glpX (PPSQR21_022600).
L-Serine => 5,10-Methylenetetrahydromethanopterin. L-Serine + 5,6,7,8-Tetrahydromethanopterin <=> 5,10-Methylenetetrahydromethanopterin + Glycine + H2O (R09099, EC 2.1.2.1). Catalysed by glycine hydroxymethyltransferase: glyA.
2-Phospho-D-glycerate <=> 3-Phospho-D-glycerate (R01518, EC 5.4.2.11, 5.4.2.12). Catalysed by 2,3-bisphosphoglycerate-dependent phosphoglycerate mutase: sixA (PPSQR21_023250), gpmA (PPSQR21_049180), PPSQR21_050930; 2,3-bisphosphoglycerate-independent phosphoglycerate mutase: gpmI (PPSQR21_001910).
Formate => CO2. Formate + NAD+ <=> H+ + CO2 + NADH (R00519, EC 1.17.1.9). Catalysed by formate dehydrogenase major subunit: PPSQR21_035030.
CO2 => Formate. CO2 + Hydrogen <=> Formate (R12754, EC 1.17.98.5). Catalysed by formate dehydrogenase (hydrogenase) / hydrogen-dependent carbon dioxide reductase: PPSQR21_028330; iron hydrogenase HydA2: PPSQR21_028350; FeS-containing electron transfer protein: hycB (PPSQR21_028340), PPSQR21_028360.
Acetyl-CoA => Pyruvate. 2 Reduced ferredoxin + Acetyl-CoA + CO2 + 2 H+ <=> 2 Oxidized ferredoxin + Pyruvate + CoA (R01196, EC 1.2.7.1). Catalysed by pyruvate ferredoxin oxidoreductase alpha subunit: porA (PPSQR21_029530); pyruvate ferredoxin oxidoreductase gamma subunit: porG (PPSQR21_029540).
S-(Hydroxymethyl)glutathione => S-Formylglutathione. S-(Hydroxymethyl)glutathione + NAD+ <=> S-Formylglutathione + NADH + H+ (R06983, EC 1.1.1.284). Catalysed by S-(hydroxymethyl)glutathione dehydrogenase / alcohol dehydrogenase: PPSQR21_050400.

Compounds on the reference map, across all species
CO2; Pyruvate; Acetyl-CoA; Acetate; Oxaloacetate; Glycine; Glyoxylate; Formate; L-Serine; Formaldehyde; Phosphoenolpyruvate; L-Tyrosine; D-Fructose 6-phosphate; Tetrahydrofolate; Glycerone phosphate; D-Glyceraldehyde 3-phosphate; Methanol; 5,10-Methylenetetrahydrofolate; (S)-Malate; Hydroxypyruvate; Glycerone; 3-Phospho-D-glycerate; D-Ribulose 5-phosphate; Methylamine; Acetyl phosphate; D-Xylulose 5-phosphate; CO; D-Glycerate; 2-Oxoadipate; D-Fructose 1,6-bisphosphate; Tyramine; Dimethylamine; Trimethylamine; Sulfoacetaldehyde; 2-Phospho-D-glycerate; Methanofuran; Coenzyme F420; Formylmethanofuran; O-Phospho-L-serine; S-Formylglutathione; N-Methyl-L-glutamate; Reduced coenzyme F420; Trimethylamine N-oxide; 5,6,7,8-Tetrahydromethanopterin; 5-Formyl-5,6,7,8-tetrahydromethanopterin; Methane; 3-Phosphonooxypyruvate; Coenzyme M; 2-(Methylthio)ethanesulfonate; 5,10-Methenyltetrahydromethanopterin; L-Malyl-CoA; 5,10-Methylenetetrahydromethanopterin; 5-Methyl-5,6,7,8-tetrahydromethanopterin; Coenzyme B; 5-Amino-6-(1-D-ribitylamino)uracil; Coenzyme M 7-mercaptoheptanoylthreonine-phosphate heterodisulfide; 3-Sulfopyruvate; D-arabino-Hex-3-ulose 6-phosphate; (2R)-O-Phospho-3-sulfolactate; (2R)-3-Sulfolactate; S-(Hydroxymethyl)glutathione; (R)-(Homo)2-citrate; 2-Oxopimelate; 2-Oxosuberate; 7-Oxoheptanoic acid; 7-Mercaptoheptanoic acid; 7-Mercaptoheptanoylthreonine; (-)-threo-Iso(homo)2-citrate; (R)-(Homo)3-citrate; (-)-threo-Iso(homo)3-citrate; 5-Methyl-H4SPT; Tetrahydrosarcinapterin; Coenzyme F420-3; Coenzyme F420-1; Coenzyme F420-0; 7,8-Didemethyl-8-hydroxy-5-deazariboflavin; (2S)-Lactyl-2-diphospho-5'-guanosine; (2S)-2-Phospholactate; cis-(Homo)2-aconitate; cis-(Homo)3-aconitate; gamma-Glutamyltyramine; (5-Formylfuran-3-yl)methyl phosphate; [5-(Aminomethyl)furan-3-yl]methyl phosphate; [5-(Aminomethyl)furan-3-yl]methyl diphosphate; (4-{4-[2-(gamma-L-Glutamylamino)ethyl]phenoxymethyl}furan-2-yl)methanamine; 5-Amino-5-(4-hydroxybenzyl)-6-(D-ribitylimino)-5,6-dihydrouracil; Dehydro coenzyme F420-0; Enolpyruvoyl-2-diphospho-5'-guanosine

The pathway described above: Methane metabolism - Paenibacillus polymyxa SQR-21
KEGG pathway ppq00680
Class: Metabolism > Energy metabolism

Methane is metabolized principally by methanotrophs and methanogens in the global carbon cycle. Methanotrophs consume methane as the only source of carbon, while methanogens produce methane as a metabolic byproduct. Methylotrophs, which are microorganisms that can obtain energy for growth by oxidizing one-carbon compounds, such as methanol and methane, are situated between methanotrophs and methanogens. Methanogens can obtain energy for growth by converting a limited number of substrates to methane under anaerobic conditions. Three types of methanogenic pathways are known: CO2 to methane, methanol to methane, and acetate to methane. Methanogens use 2-mercaptoethanesulfonate (CoM; coenzyme M) as the terminal methyl carrier in methanogenesis and have four enzymes for CoM biosynthesis. Coenzyme B-Coenzyme M heterodisulfide reductase (Hdr), requiring for the final reaction steps of methanogenic pathway, is divided into two types: cytoplasmic HdrABC in most methanogens and membrane-bound HdrED in Methanosarcina species. In methanotrophs and methyltrophs methane is oxidized to form formaldehyde, which is at the diverging point for further oxidation to CO2 for energy source and assimilation for biosynthesis. There are three pathways that convert formaldehyde to C2 or C3 compounds: serine pathway, ribulose monophosphate pathway, and xylulose monophosphate pathway. The first two pathways are found in prokaryotes and the third is found in yeast. As a special case of methylotrophs, various amines can be used as carbon sources in trimethylamine metabolism.

Modules complete in this genome
Serine biosynthesis, glycerate-3P => serine (M00020)
Formaldehyde assimilation, ribulose monophosphate pathway (M00345)

Related pathways
Glycolysis / Gluconeogenesis; Pentose phosphate pathway; Glycine, serine and threonine metabolism; Lysine biosynthesis; Glyoxylate and dicarboxylate metabolism; Other carbon fixation pathways; Riboflavin metabolism; Folate biosynthesis; Nitrogen metabolism; Sulfur metabolism
